SRR9206002.asm1 (Gibbons-Lab/2021_microbiome_course_data): Glyoxylate and dicarboxylate metabolism
Organism: an organism or community that the file does not name
4 reactions and 6 genes.
The model file names no subsystems; reactions are grouped by the subsystem or pathway that their identifiers have in BiGG, VMH, KEGG or MetaCyc, so a group may be only a fragment of its pathway.

1. 2-dehydro-3-deoxy-phosphogluconate aldolase (DDPGA), EC 4.1.3.16, 4.1.3.42
   4 Hydroxy 2 oxoglutarate <=> Glyoxylate + Pyruvate  (cytosol)
   Genes: k141_15_244 and k141_36_26

2. Serine-glyoxilate aminotransferase (SPT_syn), EC 2.6.1.45
   Glyoxylate + L-Serine <=> Glycine + Hydroxypyruvate  (cytosol)
   Genes: k141_16_131

3. Glycolate oxidase (GLYCTO1), EC 1.1.3.15
   Glycolate + O2 => Glyoxylate + Hydrogen peroxide  (cytosol)
   Genes: k141_43_260

4. (3R)-3-Hydroxybutanoyl-CoA hydro-lyase (HBCHLR), EC 4.2.1.55
   (R)-3-Hydroxybutyryl-CoA <=> Crotonoyl-CoA + H2O  (cytosol)
   Genes: k141_16_240 or k141_43_74

Genes: k141_15_244, k141_36_26, k141_43_260, k141_16_240, k141_43_74, k141_16_131